AGORA2 Bacillus cereus BAG5X1 1: Pyrimidine synthesis
Organism: Bacillus cereus BAG5X1 1
21 reactions and 23 genes.

1. Carbamoyl-Phosphate Synthase (Glutamine-Hydrolysing), EC 6.3.5.5
   2 ATP + L-glutamine + H2O + Bicarbonate => 2 ADP + Carbamoyl phosphate + L-glutamate + 2 H+ + phosphate  (cytosol)
   Genes: 1053189.3.1574_4.peg or 1053189.3.1575_1.peg

2. aspartate carbamoyltransferase, EC 2.1.3.2
   L-aspartate + Carbamoyl phosphate => N-Carbamoyl-L-aspartate + H+ + phosphate  (cytosol)
   Genes: 1053189.3.1572_5.peg

3. Dihydroorotase, EC 3.5.2.3
   (S)-dihydroorotate + H2O <=> N-Carbamoyl-L-aspartate + H+  (cytosol)
   Genes: 1053189.3.1573_6.peg

4. CTP Synthase (Glutamine), EC 6.3.4.2
   ATP + L-glutamine + H2O + UTP => ADP + CTP + L-glutamate + 2 H+ + phosphate  (cytosol)
   Genes: 1053189.3.156_19.peg

5. Orotidine-5-phosphate pyrophosphate phosphoribosyltransferase, EC 2.4.2.10
   Orotate + 5-Phospho-alpha-D-ribose 1-diphosphate => Orotidine 5-phosphate + Diphosphate  (cytosol)
   Genes: 1053189.3.1579_13.peg or 1053189.3.4676_13.peg

6. Orotidine-5-Phosphate Decarboxylase, EC 4.1.1.23
   H+ + Orotidine 5-phosphate => CO2 + UMP  (cytosol)
   Genes: 1053189.3.1578_14.peg

7. Uridine Kinase (ATP:Uridine), EC 2.7.1.213, 2.7.1.48
   ATP + Uridine => ADP + H+ + UMP  (cytosol)
   Genes: IEE_RS05440 or (IEE_RS10620 or WP_002145642.1 or IEE_RS11450 or WP_002200089.1 or IEE_RS11740 or WP_002200035.1)

8. cytidine kinase (dCTP:Cytidine), EC 2.7.1.48
   Cytidine + dCTP => CMP + dCDP + H+  (cytosol)
   Genes: IEE_RS05440

9. cytidine kinase (dUTP:Cytidine), EC 2.7.1.48
   Cytidine + dUTP => CMP + dUDP + H+  (cytosol)
   Genes: IEE_RS05440

10. cytidine kinase (dATP:Cytidine), EC 2.7.1.48
   Cytidine + dATP => CMP + dADP + H+  (cytosol)
   Genes: IEE_RS05440

11. cytidine kinase (dGTP:Cytidine), EC 2.7.1.48
   Cytidine + dGTP => CMP + dGDP + H+  (cytosol)
   Genes: IEE_RS05440

12. cytidine kinase (dTTP:Cytidine), EC 2.7.1.48
   Cytidine + dTTP => CMP + dTDP + H+  (cytosol)
   Genes: IEE_RS05440

13. uridine kinase (GTP:Uridine), EC 2.7.1.48
   GTP + Uridine => GDP + H+ + UMP  (cytosol)
   Genes: IEE_RS05440 or (WP_002200035.1 or WP_002200089.1 or IEE_RS11740 or IEE_RS11450 or WP_002145642.1 or IEE_RS10620)

14. uridine kinase (ITP:Uridine), EC 2.7.1.48
   ITP(3-) + Uridine => H+ + IDP(3-) + UMP  (cytosol)
   Genes: IEE_RS05440 or (IEE_RS11450 or WP_002200089.1 or IEE_RS11740 or WP_002200035.1 or IEE_RS10620 or WP_002145642.1)

15. uridine kinase (UTP:Uridine), EC 2.7.1.48
   Uridine + UTP => H+ + UDP + UMP  (cytosol)
   Genes: IEE_RS05440

16. uridine kinase (dCTP:Uridine), EC 2.7.1.48
   dCTP + Uridine => dCDP + H+ + UMP  (cytosol)
   Genes: IEE_RS05440

17. uridine kinase (dUTP:Uridine), EC 2.7.1.48
   dUTP + Uridine => dUDP + H+ + UMP  (cytosol)
   Genes: IEE_RS05440

18. uridine kinase (dATP:Uridine), EC 2.7.1.48
   dATP + Uridine => dADP + H+ + UMP  (cytosol)
   Genes: IEE_RS05440

19. uridine kinase (dGTP:Uridine), EC 2.7.1.48
   dGTP + Uridine => dGDP + H+ + UMP  (cytosol)
   Genes: IEE_RS05440

20. uridine kinase (dTTP:Uridine), EC 2.7.1.48
   dTTP + Uridine => dTDP + H+ + UMP  (cytosol)
   Genes: IEE_RS05440

21. yUMP synthetase, EC 4.2.1.70
   alpha-D-Ribose 5-phosphate + uracil <=> H2O + Pseudouridine 5-phosphate  (cytosol)
   Genes: ((IEE_RS24985 or IEE_RS23495 or IEE_RS04695) and IEE_RS08275) or unknown genes and IEE_RS07850 and (WP_002201160.1 or IEE_RS18450) and unknown gene and IEE_RS03800)